Pathway: Metabolic pathways - Borrelia maritima
KEGG pathway bmat01100
Organism: Borrelia maritima (Prokaryotes > Bacteria > Spirochaetota > Borreliella)
Derived from the reference map by orthology, which does not show that the pathway is active here.
Only part of this genome's gene assignments is listed here.
Class: Pathway map

Glycolysis, core module involving three-carbon compounds (module M00002, complete in this genome):
Step 1: Glycerone phosphate <=> D-Glyceraldehyde 3-phosphate. D-Glyceraldehyde 3-phosphate <=> Glycerone phosphate (R01015, EC 5.3.1.1). Catalysed by triosephosphate isomerase (TIM): DB723_00265.
Step 2: D-Glyceraldehyde 3-phosphate <=> 3-Phospho-D-glyceroyl phosphate. D-Glyceraldehyde 3-phosphate + Orthophosphate + NAD+ <=> 3-Phospho-D-glyceroyl phosphate + NADH + H+ (R01061, EC 1.2.1.12). Catalysed by glyceraldehyde 3-phosphate dehydrogenase (phosphorylating): gap (DB723_00275).
Step 3: 3-Phospho-D-glyceroyl phosphate <=> 3-Phospho-D-glycerate. Reaction R01512.
Step 4: 3-Phospho-D-glycerate <=> 2-Phospho-D-glycerate. 2-Phospho-D-glycerate <=> 3-Phospho-D-glycerate (R01518, EC 5.4.2.11). Catalysed by 2,3-bisphosphoglycerate-dependent phosphoglycerate mutase: gpmA (DB723_03315).
Step 5: 2-Phospho-D-glycerate <=> Phosphoenolpyruvate. 2-Phospho-D-glycerate <=> Phosphoenolpyruvate + H2O (R00658, EC 4.2.1.11). Catalysed by enolase 1/2/3: eno (DB723_01650).
Step 6: Phosphoenolpyruvate <=> Pyruvate. ATP + Pyruvate <=> ADP + Phosphoenolpyruvate (R00200, EC 2.7.1.40). Catalysed by pyruvate kinase: pyk (DB723_01705).

Coenzyme A biosynthesis, pantothenate => CoA (module M00120, complete in this genome):
Step 1: Pantothenate <=> D-4'-Phosphopantothenate. Reaction R03018.
Step 2: D-4'-Phosphopantothenate <=> (R)-4'-Phosphopantothenoyl-L-cysteine. CTP + D-4'-Phosphopantothenate + L-Cysteine <=> CMP + Diphosphate + (R)-4'-Phosphopantothenoyl-L-cysteine (R04231, EC 6.3.2.5). Catalysed by phosphopantothenoylcysteine decarboxylase / phosphopantothenate---cysteine ligase: coaBC (DB723_04100).
Step 3: (R)-4'-Phosphopantothenoyl-L-cysteine <=> Pantetheine 4'-phosphate. (R)-4'-Phosphopantothenoyl-L-cysteine <=> Pantetheine 4'-phosphate + CO2 (R03269, EC 4.1.1.36). Catalysed by phosphopantothenoylcysteine decarboxylase / phosphopantothenate---cysteine ligase: coaBC.
Step 4: Pantetheine 4'-phosphate <=> Dephospho-CoA. ATP + Pantetheine 4'-phosphate <=> Diphosphate + Dephospho-CoA (R03035, EC 2.7.7.3). Catalysed by pantetheine-phosphate adenylyltransferase: coaD (DB723_03530).
Step 5: Dephospho-CoA <=> CoA. Reaction R00130.

Phosphate acetyltransferase-acetate kinase pathway, acetyl-CoA => acetate (module M00579, complete in this genome):
Step 1: Acetyl-CoA <=> Acetyl phosphate. Acetyl-CoA + Orthophosphate <=> CoA + Acetyl phosphate (R00230, EC 2.3.1.8). Catalysed by phosphate acetyltransferase: pta (DB723_02935).
Step 2: Acetyl phosphate <=> Acetate. ATP + Acetate <=> ADP + Acetyl phosphate (R00315, EC 2.7.2.1). Catalysed by acetate kinase: DB723_03125.

Glycolysis (Embden-Meyerhof pathway), glucose => pyruvate (module M00001, partly present):
Step 1: alpha-D-Glucose <=> alpha-D-Glucose 6-phosphate. Reaction R01786 or R02189 or R09085.
Step 2: alpha-D-Glucose 6-phosphate <=> D-Fructose 6-phosphate. Reaction R13199.
Step 3: D-Fructose 6-phosphate <=> D-Fructose 1,6-bisphosphate. ATP + D-Fructose 6-phosphate <=> ADP + D-Fructose 1,6-bisphosphate (R00756, EC 2.7.1.11). Catalysed by 6-phosphofructokinase 1: DB723_03665.
Step 4: D-Fructose 1,6-bisphosphate <=> Glycerone phosphate + D-Glyceraldehyde 3-phosphate (R01068, EC 4.1.2.13). Catalysed by fructose-bisphosphate aldolase, class II: fbaA (DB723_02205).
Step 5: Glycerone phosphate <=> D-Glyceraldehyde 3-phosphate. Reaction R01015 (DB723_00265), as in step 1 of module M00002.
Step 6: D-Glyceraldehyde 3-phosphate <=> 3-Phospho-D-glyceroyl phosphate. Reaction R01061 (gap), as in step 2 of module M00002.
Step 7: 3-Phospho-D-glyceroyl phosphate <=> 3-Phospho-D-glycerate. Reaction R01512.
Step 8: 3-Phospho-D-glycerate <=> 2-Phospho-D-glycerate. Reaction R01518 (gpmA), as in step 4 of module M00002.
Step 9: 2-Phospho-D-glycerate <=> Phosphoenolpyruvate. Reaction R00658 (eno), as in step 5 of module M00002.
Step 10: Phosphoenolpyruvate <=> Pyruvate. Reaction R00200 (pyk), as in step 6 of module M00002.

C5 isoprenoid biosynthesis, mevalonate pathway (module M00095, partly present):
Step 1: Acetyl-CoA <=> Acetoacetyl-CoA. 2 Acetyl-CoA <=> CoA + Acetoacetyl-CoA (R00238, EC 2.3.1.9). Catalysed by acetyl-CoA C-acetyltransferase: DB723_00530.
Step 2: Acetoacetyl-CoA + Acetyl-CoA <=> (S)-3-Hydroxy-3-methylglutaryl-CoA. Reaction R01978.
Step 3: (S)-3-Hydroxy-3-methylglutaryl-CoA <=> (R)-Mevalonate. Reaction R02082.
Step 4: (R)-Mevalonate <=> (R)-5-Phosphomevalonate. ATP + (R)-Mevalonate <=> ADP + (R)-5-Phosphomevalonate (R02245, EC 2.7.1.36). Catalysed by mevalonate kinase: mvk (DB723_03465).
Step 5: (R)-5-Phosphomevalonate <=> (R)-5-Diphosphomevalonate. ATP + (R)-5-Phosphomevalonate <=> ADP + (R)-5-Diphosphomevalonate (R03245, EC 2.7.4.2). Catalysed by phosphomevalonate kinase: DB723_03460.
Step 6: (R)-5-Diphosphomevalonate <=> Isopentenyl diphosphate. ATP + (R)-5-Diphosphomevalonate <=> ADP + Orthophosphate + Isopentenyl diphosphate + CO2 (R01121, EC 4.1.1.33). Catalysed by diphosphomevalonate decarboxylase: mvaD (DB723_03455).
Step 7: Isopentenyl diphosphate <=> Dimethylallyl diphosphate (R01123, EC 5.3.3.2). Catalysed by isopentenyl-diphosphate Delta-isomerase: fni (DB723_03445).

Pyrimidine ribonucleotide biosynthesis, UMP => UDP/UTP,CDP/CTP (module M00052, partly present):
Step 1: UMP <=> UDP. Reaction R00158.
Step 2: UDP <=> UTP. ATP + UDP <=> ADP + UTP (R00156, EC 2.7.4.6). Catalysed by nucleoside-diphosphate kinase: DB723_02320.
Step 3: UTP <=> CTP. ATP + UTP + Ammonia <=> ADP + Orthophosphate + CTP (R00571, EC 6.3.4.2). Catalysed by CTP synthase: pyrG (DB723_02865). Alternatively: ATP + UTP + L-Glutamine + H2O <=> ADP + Orthophosphate + CTP + L-Glutamate (R00573, EC 6.3.4.2). Catalysed by CTP synthase: pyrG.
Step 4: CTP <=> CDP. ATP + CDP <=> ADP + CTP (R00570, EC 2.7.4.6). Catalysed by nucleoside-diphosphate kinase: DB723_02320.

Deoxyribonucleotide biosynthesis, ADP/GDP/CDP/UDP => dATP/dGTP/dCTP/dUTP (module M00053, partly present):
Step 1: ADP <=> dADP. Reaction R02017.
Step 2: dADP <=> dATP. ATP + dADP <=> ADP + dATP (R01137, EC 2.7.4.6). Catalysed by nucleoside-diphosphate kinase: DB723_02320.
Step 3: New starting compound: GDP <=> dGDP. Reaction R02019.
Step 4: dGDP <=> dGTP. ATP + dGDP <=> ADP + dGTP (R01857, EC 2.7.4.6). Catalysed by nucleoside-diphosphate kinase: DB723_02320.
Step 5: New starting compound: CDP <=> dCDP. Reaction R02024.
Step 6: dCDP <=> dCTP. ATP + dCDP <=> ADP + dCTP (R02326, EC 2.7.4.6). Catalysed by nucleoside-diphosphate kinase: DB723_02320.
Step 7: New starting compound: UDP <=> dUDP. Reaction R02018.
Step 8: dUDP <=> dUTP. ATP + dUDP <=> ADP + dUTP (R02331, EC 2.7.4.6). Catalysed by nucleoside-diphosphate kinase: DB723_02320.

Guanine ribonucleotide biosynthesis, IMP => GDP,GTP (module M00050, partly present):
Step 1: IMP <=> Xanthosine 5'-phosphate. Reaction R01130.
Step 2: Xanthosine 5'-phosphate <=> GMP. ATP + Xanthosine 5'-phosphate + Ammonia <=> AMP + Diphosphate + GMP (R01230, EC 6.3.5.2). Catalysed by GMP synthase (glutamine-hydrolysing): guaA (DB723_04995). Alternatively: ATP + Xanthosine 5'-phosphate + L-Glutamine + H2O <=> AMP + Diphosphate + GMP + L-Glutamate (R01231, EC 6.3.5.2). Catalysed by GMP synthase (glutamine-hydrolysing): guaA.
Step 3: GMP <=> GDP. Reaction R00332.
Step 4: GDP <=> GTP. ATP + GDP <=> ADP + GTP (R00330, EC 2.7.4.6). Catalysed by nucleoside-diphosphate kinase: DB723_02320.

Pentose phosphate pathway, oxidative phase, glucose-6P => ribulose-5P (module M00006, partly present):
Step 1: beta-D-Glucose 6-phosphate <=> D-Glucono-1,5-lactone 6-phosphate. Reaction R02736 or R10907.
Step 2: D-Glucono-1,5-lactone 6-phosphate <=> 6-Phospho-D-gluconate. Reaction R02035.
Step 3: 6-Phospho-D-gluconate <=> D-Ribulose 5-phosphate. 6-Phospho-D-gluconate + NADP+ <=> D-Ribulose 5-phosphate + CO2 + NADPH + H+ (R01528, EC 1.1.1.44). Catalysed by 6-phosphogluconate dehydrogenase: gnd (DB723_02790). Alternatively: 6-Phospho-D-gluconate + NAD+ <=> D-Ribulose 5-phosphate + CO2 + NADH + H+ (R10221, EC 1.1.1.343). Catalysed by 6-phosphogluconate dehydrogenase: gnd.

Further reactions:
- 3-Oxohexanoyl-CoA <=> Butanoyl-CoA + Acetyl-CoA. Acetyl-CoA + Butanoyl-CoA <=> CoA + 3-Oxohexanoyl-CoA (R01177, EC 2.3.1.9). Catalysed by acetyl-CoA C-acetyltransferase: DB723_00530.
- D-Erythrose 4-phosphate + Glycerone phosphate <=> Sedoheptulose 1,7-bisphosphate. Sedoheptulose 1,7-bisphosphate <=> Glycerone phosphate + D-Erythrose 4-phosphate (R01829, EC 4.1.2.13). Catalysed by fructose-bisphosphate aldolase, class II: fbaA.
- D-Ribose 5-phosphate <=> D-Ribulose 5-phosphate (R01056, EC 5.3.1.6). Catalysed by ribose 5-phosphate isomerase A: rpiA (DB723_03310).
- L-Methionine <=> S-Adenosyl-L-methionine. Orthophosphate + Diphosphate + S-Adenosyl-L-methionine <=> ATP + L-Methionine + H2O (R00177, EC 2.5.1.6). Catalysed by S-adenosylmethionine synthetase: metK (DB723_01840).
- 5'-Methylthioadenosine <=> 5-Methylthio-D-ribose. 5'-Methylthioadenosine + H2O <=> Adenine + 5-Methylthio-D-ribose (R01401, EC 3.2.2.9). Catalysed by adenosylhomocysteine nucleosidase: DB723_01835, DB723_02930, DB723_04720.
- 5'-Methylthioadenosine <=> S-Methyl-5-thio-D-ribose 1-phosphate. 5'-Methylthioadenosine + Orthophosphate <=> Adenine + S-Methyl-5-thio-D-ribose 1-phosphate (R01402, EC 2.4.2.28). Catalysed by purine-nucleoside/S-methyl-5'-thioadenosine phosphorylase / adenosine deaminase: pgeF (DB723_02340).
- Glycine <=> L-Serine. 5,10-Methylenetetrahydrofolate + Glycine + H2O <=> Tetrahydrofolate + L-Serine (R00945, EC 2.1.2.1). Catalysed by glycine hydroxymethyltransferase: DB723_02995.
- Guanosine <=> alpha-D-Ribose 1-phosphate. Guanosine + Orthophosphate <=> Guanine + alpha-D-Ribose 1-phosphate (R02147, EC 2.4.2.1). Catalysed by purine-nucleoside/S-methyl-5'-thioadenosine phosphorylase / adenosine deaminase: pgeF.
- Nicotinate D-ribonucleotide <=> Deamino-NAD+. ATP + Nicotinate D-ribonucleotide <=> Diphosphate + Deamino-NAD+ (R03005, EC 2.7.7.18). Catalysed by nicotinate-nucleotide adenylyltransferase: nadD (DB723_03945).
- Deamino-NAD+ <=> NAD+. ATP + Deamino-NAD+ + L-Glutamine + H2O <=> AMP + Diphosphate + NAD+ + L-Glutamate (R00257, EC 6.3.5.1). Catalysed by NAD+ synthase (glutamine-hydrolysing): nadE (DB723_02595).
- D-Fructose 6-phosphate <=> D-Mannose 6-phosphate. D-Mannose 6-phosphate <=> D-Fructose 6-phosphate (R00772, EC 5.3.1.8). Catalysed by mannose-6-phosphate isomerase: manA (DB723_02005).
- Anthraniloyl-CoA <=> 2-Methylquinolin-4-ol. Anthraniloyl-CoA + 2 Malonyl-CoA <=> 2-Methylquinolin-4-ol + 3 CO2 + 3 CoA (R12049, EC 2.3.1.-). Catalysed by acyl carrier protein: acpP (DB723_03540).
- D-Glucose 1-phosphate <=> UDP-glucose. UTP + D-Glucose 1-phosphate <=> Diphosphate + UDP-glucose (R00289, EC 2.7.7.9). Catalysed by UTP--glucose-1-phosphate uridylyltransferase: DB723_01015.
- Adenosine <=> Inosine. Adenosine + H2O <=> Inosine + Ammonia (R01560, EC 3.5.4.4). Catalysed by purine-nucleoside/S-methyl-5'-thioadenosine phosphorylase / adenosine deaminase: pgeF.
- Inosine <=> Hypoxanthine. Inosine + Orthophosphate <=> Hypoxanthine + alpha-D-Ribose 1-phosphate (R01863, EC 2.4.2.1). Catalysed by purine-nucleoside/S-methyl-5'-thioadenosine phosphorylase / adenosine deaminase: pgeF.
- Thiamin monophosphate <=> Thiamine. Thiamin monophosphate + H2O <=> Thiamine + Orthophosphate (R02135, EC 3.1.3.100). Catalysed by ribosome biogenesis GTPase / thiamine phosphate phosphatase: rsgA (DB723_00480).
- S-Adenosyl-L-homocysteine <=> S-Ribosyl-L-homocysteine. S-Adenosyl-L-homocysteine + H2O <=> S-Ribosyl-L-homocysteine + Adenine (R00194, EC 3.2.2.9). Catalysed by adenosylhomocysteine nucleosidase: DB723_01835, DB723_02930, DB723_04720.
- dTMP <=> dTDP. ATP + dTMP <=> ADP + dTDP (R02094, EC 2.7.4.9). Catalysed by dTMP kinase: tmk (DB723_04005).
- dTDP <=> dTTP. ATP + dTDP <=> ADP + dTTP (R02093, EC 2.7.4.6). Catalysed by nucleoside-diphosphate kinase: DB723_02320.
- UDP-N-acetyl-alpha-D-glucosamine <=> UDP-N-acetyl-3-(1-carboxyvinyl)-D-glucosamine. Phosphoenolpyruvate + UDP-N-acetyl-alpha-D-glucosamine <=> UDP-N-acetyl-3-(1-carboxyvinyl)-D-glucosamine + Orthophosphate (R00660, EC 2.5.1.7). Catalysed by UDP-N-acetylglucosamine 1-carboxyvinyltransferase: murA (DB723_02365).
- Carbamoyl phosphate <=> L-Citrulline. Carbamoyl phosphate + L-Ornithine <=> Orthophosphate + L-Citrulline (R01398, EC 2.1.3.3). Catalysed by ornithine carbamoyltransferase: argF (DB723_04250).
- ADP <=> ATP. ATP + NDP <=> ADP + Nucleoside triphosphate (R00331, EC 2.7.4.6). Catalysed by nucleoside-diphosphate kinase: DB723_02320.
- Starch <=> D-Glucose 1-phosphate. Starch + Orthophosphate <=> Amylose + D-Glucose 1-phosphate (R02111, EC 2.4.1.1). Catalysed by 4-alpha-glucanotransferase: malQ (DB723_00800).
- Hexadecanoic acid <=> Palmitoyl-CoA. ATP + Hexadecanoic acid + CoA <=> AMP + Palmitoyl-CoA + Diphosphate (R01280, EC 6.2.1.3). Catalysed by long-chain-fatty-acid---CoA ligase: DB723_02955.
- CoA <=> Acyl-carrier protein. CoA + Apo-[acyl-carrier protein] <=> Adenosine 3',5'-bisphosphate + Acyl-carrier protein (R01625, EC 2.7.8.7). Catalysed by holo-[acyl-carrier protein] synthase: acpS (DB723_00050).
- Propanoyl-CoA <=> Propanoyl phosphate. Propanoyl-CoA + Orthophosphate <=> Propanoyl phosphate + CoA (R00921, EC 2.3.1.8). Catalysed by phosphate acetyltransferase: pta.
- L-Glutamate <=> D-Glutamate (R00260, EC 5.1.1.3). Catalysed by glutamate racemase: murI (DB723_00485).
- Pyridoxine <=> Pyridoxine phosphate. ATP + Pyridoxine <=> ADP + Pyridoxine phosphate (R01909, EC 2.7.1.35). Catalysed by pyridoxine kinase: DB723_03870.
- alpha-D-Ribose 1,2-cyclic phosphate 5-phosphate <=> D-Ribose 1,5-bisphosphate. alpha-D-Ribose 1,2-cyclic phosphate 5-phosphate + H2O <=> D-Ribose 1,5-bisphosphate (R10205, EC 3.1.4.55). Catalysed by phosphoribosyl 1,2-cyclic phosphate phosphodiesterase: DB723_02640.
- Acetyl phosphate <=> Acetate. Acetyl phosphate + H2O <=> Acetate + Orthophosphate (R00317, EC 3.6.1.7). Catalysed by acylphosphatase: DB723_05045.
- Pyruvate <=> (S)-Lactate. (S)-Lactate + NAD+ <=> Pyruvate + NADH + H+ (R00703, EC 1.1.1.27). Catalysed by L-lactate dehydrogenase: DB723_00420.
- Phosphoenolpyruvate <=> Pyruvate. Nucleoside triphosphate + Pyruvate <=> NDP + Phosphoenolpyruvate (R02320, EC 2.7.1.40). Catalysed by pyruvate kinase: pyk.
- Glycerone phosphate <=> Methylglyoxal. Glycerone phosphate <=> Methylglyoxal + Orthophosphate (R01016, EC 4.2.3.3). Catalysed by methylglyoxal synthase: mgsA (DB723_01780).
- GDP <=> GTP. GTP + Pyruvate <=> GDP + Phosphoenolpyruvate (R00430, EC 2.7.1.40). Catalysed by pyruvate kinase: pyk.
- GTP <=> 3',5'-Cyclic GMP. GTP <=> 3',5'-Cyclic GMP + Diphosphate (R00434, EC 4.6.1.1). Catalysed by adenylate cyclase, class 2: cyaB (DB723_03645).
- dGTP <=> dGMP. dGTP + H2O <=> dGMP + Diphosphate (R01855, EC 3.6.1.-). Catalysed by XTP/dITP diphosphohydrolase: rdgB (DB723_01210).
- Tetrahydrofolate <=> 10-Formyltetrahydrofolate. L-Methionyl-tRNA + 10-Formyltetrahydrofolate <=> Tetrahydrofolate + N-Formylmethionyl-tRNA (R03940, EC 2.1.2.9). Catalysed by methionyl-tRNA formyltransferase: fmt (DB723_00310).
- Adenosine <=> Adenine. Adenosine + Orthophosphate <=> Adenine + alpha-D-Ribose 1-phosphate (R01561, EC 2.4.2.1). Catalysed by purine-nucleoside/S-methyl-5'-thioadenosine phosphorylase / adenosine deaminase: pgeF.
- ATP <=> 3',5'-Cyclic AMP. ATP <=> 3',5'-Cyclic AMP + Diphosphate (R00089, EC 4.6.1.1). Catalysed by adenylate cyclase, class 2: cyaB.
- dATP <=> dADP. dATP + Pyruvate <=> dADP + Phosphoenolpyruvate (R01138, EC 2.7.1.40). Catalysed by pyruvate kinase: pyk.
- Dimethylallyl diphosphate <=> tRNA containing 6-isopentenyladenosine. Dimethylallyl diphosphate + tRNA adenine <=> Diphosphate + tRNA containing 6-isopentenyladenosine (R01122, EC 2.5.1.75). Catalysed by tRNA dimethylallyltransferase: miaA (DB723_04145).
- D-Fructose 1-phosphate <=> Glycerone phosphate. D-Fructose 1-phosphate <=> Glycerone phosphate + D-Glyceraldehyde (R02568, EC 4.1.2.13). Catalysed by fructose-bisphosphate aldolase, class II: fbaA.
- D-Fructose 1-phosphate <=> D-Fructose 1,6-bisphosphate. ATP + D-Fructose 1-phosphate <=> ADP + D-Fructose 1,6-bisphosphate (R13203, EC 2.7.1.56). Catalysed by 1-phosphofructokinase: pfkB (DB723_03170).
- D-Fructose <=> D-Fructose 1-phosphate. Protein N(pi)-phospho-L-histidine + D-Fructose <=> Protein histidine + D-Fructose 1-phosphate (R03232, EC 2.7.1.202). Catalysed by fructose PTS system EIIBC or EIIC component: DB723_02010, DB723_03165.
- alpha-D-Glucose 6-phosphate <=> alpha-D-Glucose. Protein N(pi)-phospho-L-histidine + D-Glucose <=> Protein histidine + alpha-D-Glucose 6-phosphate (R02738, EC 2.7.1.199). Catalysed by sugar PTS system EIIA component: DB723_02780; maltose/glucose PTS system EIICB component: DB723_00565, DB723_03250, DB723_05040.
- Cytidine <=> Uridine. Cytidine + H2O <=> Uridine + Ammonia (R01878, EC 3.5.4.5). Catalysed by cytidine deaminase: cdd (DB723_03100).
- CMP <=> Cytidine. ATP + Cytidine <=> ADP + CMP (R00513, EC 2.7.1.48). Catalysed by uridine kinase: udk (DB723_00075).
- CMP <=> Cytidine. UTP + Cytidine <=> UDP + CMP (R00516). Catalysed by uridine kinase: udk.
- CMP <=> Cytidine. GTP + Cytidine <=> GDP + CMP (R00517, EC 2.7.1.48). Catalysed by uridine kinase: udk.
- CMP <=> Cytidine. dATP + Cytidine <=> dADP + CMP (R01548). Catalysed by uridine kinase: udk.
- CMP <=> Cytidine. dGTP + Cytidine <=> dGDP + CMP (R02091). Catalysed by uridine kinase: udk.
- CMP <=> Cytidine. dCTP + Cytidine <=> dCDP + CMP (R02371). Catalysed by uridine kinase: udk.
- CMP <=> Cytidine. dUTP + Cytidine <=> dUDP + CMP (R02372). Catalysed by uridine kinase: udk.
- dUDP <=> dUMP. ATP + dUMP <=> ADP + dUDP (R02098, EC 2.7.4.9). Catalysed by dTMP kinase: tmk.
- L-Serine <=> 5,10-Methylenetetrahydromethanopterin. L-Serine + 5,6,7,8-Tetrahydromethanopterin <=> 5,10-Methylenetetrahydromethanopterin + Glycine + H2O (R09099, EC 2.1.2.1). Catalysed by glycine hydroxymethyltransferase: DB723_02995.
- UMP <=> Uridine. UTP + Uridine <=> UDP + UMP (R00967). Catalysed by uridine kinase: udk.
- UMP <=> Uridine. GTP + Uridine <=> GDP + UMP (R00968, EC 2.7.1.48). Catalysed by uridine kinase: udk.
- UMP <=> Uridine. ITP + Uridine <=> IDP + UMP (R00970). Catalysed by uridine kinase: udk.
- UMP <=> Uridine. dGTP + Uridine <=> dGDP + UMP (R01880). Catalysed by uridine kinase: udk.
- UMP <=> Uridine. dTTP + Uridine <=> dTDP + UMP (R02097). Catalysed by uridine kinase: udk.
- UMP <=> Uridine. dCTP + Uridine <=> dCDP + UMP (R02327). Catalysed by uridine kinase: udk.
- UMP <=> Uridine. dUTP + Uridine <=> dUDP + UMP (R02332). Catalysed by uridine kinase: udk.
- Thiamin diphosphate <=> Thiamin monophosphate. Thiamin diphosphate + H2O <=> Thiamin monophosphate + Orthophosphate (R00615, EC 3.6.1.-). Catalysed by ribosome biogenesis GTPase / thiamine phosphate phosphatase: rsgA.
- Undecaprenyl-diphospho-N-acetylmuramoyl-L-alanyl-D-glutamyl-meso-2,6-diaminopimeloyl-D-alanyl-D-alanine <=> Undecaprenyl-diphospho-N-acetylmuramoyl-(N-acetylglucosamine)-L-alanyl-D-glutamyl-meso-2,6-diaminopimeloyl-D-alanyl-D-alanine. Undecaprenyl-diphospho-N-acetylmuramoyl-L-alanyl-D-glutamyl-meso-2,6-diaminopimeloyl-D-alanyl-D-alanine + UDP-N-acetyl-alpha-D-glucosamine <=> Undecaprenyl-diphospho-N-acetylmuramoyl-(N-acetylglucosamine)-L-alanyl-D-glutamyl-meso-2,6-diaminopimeloyl-D-alanyl-D-alanine + UDP (R05032, EC 2.4.1.227). Catalysed by UDP-N-acetylglucosamine--N-acetylmuramyl-(pentapeptide) pyrophosphoryl-undecaprenol N-acetylglucosamine transferase: murG (DB723_03865).
- Nicotinate D-ribonucleotide <=> Nicotinate. Nicotinate D-ribonucleotide + Diphosphate + ADP + Orthophosphate <=> Nicotinate + 5-Phospho-alpha-D-ribose 1-diphosphate + ATP + H2O + H+ (R01724, EC 6.3.4.21). Catalysed by nicotinate phosphoribosyltransferase: DB723_03200.
- Nicotinate <=> Nicotinamide. Nicotinamide + H2O <=> Nicotinate + Ammonia (R01268, EC 3.5.1.19). Catalysed by nicotinamidase/pyrazinamidase: DB723_04865.
- NAD+ <=> NADP+. ATP + NAD+ <=> ADP + NADP+ (R00104, EC 2.7.1.23). Catalysed by NAD+ kinase: DB723_01530.
- dGDP <=> dGTP. dGTP + Pyruvate <=> dGDP + Phosphoenolpyruvate (R01858, EC 2.7.1.40). Catalysed by pyruvate kinase: pyk.
- L-Alanine <=> D-Alanine (R00401, EC 5.1.1.1). Catalysed by alanine racemase: alr (DB723_00770).
- L-Citrulline <=> L-Arginine. L-Arginine + H2O <=> L-Citrulline + Ammonia (R00552, EC 3.5.3.6). Catalysed by arginine deiminase: arcA (DB723_04245).
- Pyridoxamine phosphate <=> Pyridoxamine. ATP + Pyridoxamine <=> ADP + Pyridoxamine phosphate (R02493, EC 2.7.1.35). Catalysed by pyridoxine kinase: DB723_03870.
- Thymidine <=> dTMP. ATP + Thymidine <=> ADP + dTMP (R01567, EC 2.7.1.21). Catalysed by thymidine kinase: DB723_03995.
- Maltose <=> D-Glucose. Amylose + n D-Glucose <=> n Maltose (R05196, EC 2.4.1.25). Catalysed by 4-alpha-glucanotransferase: malQ.
- Propanoate <=> Propanoyl phosphate. ATP + Propanoate <=> ADP + Propanoyl phosphate (R01353, EC 2.7.2.1). Catalysed by acetate kinase: DB723_03125.
- D-Tagatose 6-phosphate <=> D-Tagatose 1,6-bisphosphate. D-Tagatose 6-phosphate + ATP <=> D-Tagatose 1,6-bisphosphate + ADP (R03236, EC 2.7.1.11). Catalysed by 6-phosphofructokinase 1: DB723_03665.
- D-Tagatose 6-phosphate <=> D-Tagatose 1,6-bisphosphate. CTP + D-Tagatose 6-phosphate <=> CDP + D-Tagatose 1,6-bisphosphate (R03237, EC 2.7.1.11). Catalysed by 6-phosphofructokinase 1: DB723_03665.
- D-Tagatose 6-phosphate <=> D-Tagatose 1,6-bisphosphate. UTP + D-Tagatose 6-phosphate <=> UDP + D-Tagatose 1,6-bisphosphate (R03238, EC 2.7.1.11). Catalysed by 6-phosphofructokinase 1: DB723_03665.
- D-Tagatose 6-phosphate <=> D-Tagatose 1,6-bisphosphate. ITP + D-Tagatose 6-phosphate <=> IDP + D-Tagatose 1,6-bisphosphate (R03239, EC 2.7.1.11). Catalysed by 6-phosphofructokinase 1: DB723_03665.
- sn-Glycerol 3-phosphate <=> Glycerol. ATP + Glycerol <=> ADP + sn-Glycerol 3-phosphate (R00847, EC 2.7.1.30). Catalysed by glycerol kinase: glpK (DB723_01185).
- 1,2-Diacyl-sn-glycerol <=> 1,2-Diacyl-3-alpha-D-glucosyl-sn-glycerol. UDP-glucose + 1,2-Diacyl-sn-glycerol <=> UDP + 1,2-Diacyl-3-alpha-D-glucosyl-sn-glycerol (R10850, EC 2.4.1.337). Catalysed by 1,2-diacylglycerol 3-alpha-glucosyltransferase: DB723_02250.
- N-Acetyl-D-glucosamine 6-phosphate <=> D-Glucosamine 6-phosphate. N-Acetyl-D-glucosamine 6-phosphate + H2O <=> D-Glucosamine 6-phosphate + Acetate (R02059, EC 3.5.1.25). Catalysed by N-acetylglucosamine-6-phosphate deacetylase: nagA (DB723_00725).
- CDP-diacylglycerol <=> Phosphatidylglycerophosphate. CDP-diacylglycerol + sn-Glycerol 3-phosphate <=> CMP + Phosphatidylglycerophosphate (R01801, EC 2.7.8.5). Catalysed by CDP-diacylglycerol---glycerol-3-phosphate 3-phosphatidyltransferase: pgsA (DB723_03635).
- Cys-Gly <=> Glycine + L-Cysteine. Cys-Gly + H2O <=> L-Cysteine + Glycine (R00899, EC 3.4.13.-). Catalysed by dipeptidase D: pepD (DB723_03030).
- R-S-Cysteinylglycine <=> S-Substituted L-cysteine. R-S-Cysteinylglycine + H2O <=> S-Substituted L-cysteine + Glycine (R04951, EC 3.4.13.-). Catalysed by dipeptidase D: pepD.
- ITP <=> IMP. ITP + H2O <=> IMP + Diphosphate (R00720, EC 3.6.1.66). Catalysed by XTP/dITP diphosphohydrolase: rdgB.
- ITP <=> IDP. ATP + IDP <=> ADP + ITP (R00722, EC 2.7.4.6). Catalysed by nucleoside-diphosphate kinase: DB723_02320.
- Nicotinamide D-ribonucleotide <=> NAD+. ATP + Nicotinamide D-ribonucleotide <=> Diphosphate + NAD+ (R00137, EC 2.7.7.18). Catalysed by nicotinate-nucleotide adenylyltransferase: nadD.
- Deoxycytidine <=> Deoxyuridine. Deoxycytidine + H2O <=> Deoxyuridine + Ammonia (R02485, EC 3.5.4.5). Catalysed by cytidine deaminase: cdd.
- Deoxyuridine <=> dUMP. ATP + Deoxyuridine <=> ADP + dUMP (R02099, EC 2.7.1.21). Catalysed by thymidine kinase: DB723_03995.
- UDP-N-acetylmuramoyl-L-alanine <=> UDP-N-acetylmuramoyl-L-alanyl-D-glutamate. ATP + UDP-N-acetylmuramoyl-L-alanine + D-Glutamate <=> ADP + Orthophosphate + UDP-N-acetylmuramoyl-L-alanyl-D-glutamate (R02783, EC 6.3.2.9). Catalysed by UDP-N-acetylmuramoylalanine--D-glutamate ligase: murD (DB723_02915).
- MurAc(oyl-L-Ala-D-gamma-Glu-L-Lys-D-Ala-D-Ala)-diphospho-undecaprenol <=> Undecaprenyl-diphospho-N-acetylmuramoyl-(N-acetylglucosamine)-L-alanyl-gamma-D-glutamyl-L-lysyl-D-alanyl-D-alanine. MurAc(oyl-L-Ala-D-gamma-Glu-L-Lys-D-Ala-D-Ala)-diphospho-undecaprenol + UDP-N-acetyl-alpha-D-glucosamine <=> Undecaprenyl-diphospho-N-acetylmuramoyl-(N-acetylglucosamine)-L-alanyl-gamma-D-glutamyl-L-lysyl-D-alanyl-D-alanine + UDP (R05662, EC 2.4.1.227). Catalysed by UDP-N-acetylglucosamine--N-acetylmuramyl-(pentapeptide) pyrophosphoryl-undecaprenol N-acetylglucosamine transferase: murG.
- XTP <=> Xanthosine 5'-phosphate. XTP + H2O <=> Xanthosine 5'-phosphate + Diphosphate (R02720, EC 3.6.1.66). Catalysed by XTP/dITP diphosphohydrolase: rdgB.
- 3-Mercaptolactate <=> Mercaptopyruvate. 3-Mercaptolactate + NAD+ <=> Mercaptopyruvate + NADH + H+ (R03104, EC 1.1.1.27). Catalysed by L-lactate dehydrogenase: DB723_00420.
- Glutaminyl-tRNA <=> L-Glutamyl-tRNA(Gln). Glutaminyl-tRNA + L-Glutamate + Orthophosphate + ADP <=> L-Glutamyl-tRNA(Gln) + L-Glutamine + ATP + H2O (R03905, EC 6.3.5.7). Catalysed by aspartyl-tRNA(Asn)/glutamyl-tRNA(Gln) amidotransferase subunit A: gatA (DB723_01675); aspartyl-tRNA(Asn)/glutamyl-tRNA(Gln) amidotransferase subunit B: gatB (DB723_01670); aspartyl-tRNA(Asn)/glutamyl-tRNA(Gln) amidotransferase subunit C: gatC (DB723_01680).
- L-Selenomethionine <=> Selenomethionyl-tRNA(Met). ATP + L-Selenomethionine + tRNA(Met) <=> AMP + Diphosphate + Selenomethionyl-tRNA(Met) (R04773, EC 6.1.1.10). Catalysed by methionyl-tRNA synthetase: metG (DB723_02925).

Other genes on the map:
- DB723_00465: V-type ATP synthase subunit E [K02121]
- mrdA (DB723_03620): penicillin-binding protein 2 [K05515; EC 3.4.16.4]

Modules complete in this genome:
- beta-Oxidation, acyl-CoA synthesis (M00086)
- Glycolysis, core module involving three-carbon compounds (M00002)
- Coenzyme A biosynthesis, pantothenate => CoA (M00120)
- Phosphate acetyltransferase-acetate kinase pathway, acetyl-CoA => acetate (M00579)
